One subsystem of C_difficile_630 (cumbof/muODE), a genome-scale metabolic model of an organism or community that the file does not name: 8 reactions and 1 gene.

1. gamma-Amino-gamma-cyanobutanoate aminohydrolase, EC 3.5.5.1
   2 H2O + H+ + 4-Amino-4-cyanobutanoic acid → NH3 + L-Glutamate  (cytosol)
   Genes: NC_009089_1_2939

2. 3-Indoleacetonitrile aminohydrolase, EC 3.5.5.1
   2 H2O + 3-Indoleacetonitrile → NH3 + Indoleacetate  (cytosol)
   Genes: NC_009089_1_2939

3. alpha-Aminopropiononitrile aminohydrolase, EC 3.5.5.1
   2 H2O + H+ + alpha-Aminopropiononitrile ⇌ NH3 + Alanine  (cytosol)
   Genes: NC_009089_1_2939

4. Nitrile aminohydrolase, EC 3.5.5.1
   2 H2O + Cyanobenzene → NH3 + Benzoate  (cytosol)
   Genes: NC_009089_1_2939

5. phenylacetonitrile aminohydrolase, EC 3.5.5.1
   2 H2O + H+ + Benzyl cyanide → NH3 + PACT  (cytosol)
   Genes: NC_009089_1_2939

6. alpha-Aminopropiononitrile aminohydrolase, EC 3.5.5.1
   2 H2O + H+ + alpha-Aminopropiononitrile ⇌ NH3 + L-Alanine  (cytosol)
   Genes: NC_009089_1_2939

7. gamma-Amino-gamma-cyanobutanoate aminohydrolase, EC 3.5.5.1
   2 H2O + H+ + 4-Amino-4-cyanobutanoic acid ⇌ NH3 + D-Glutamate  (cytosol)
   Genes: NC_009089_1_2939

8. alpha-Aminopropiononitrile aminohydrolase, EC 3.5.5.1
   2 H2O + H+ + alpha-Aminopropiononitrile ⇌ NH3 + D-Alanine  (cytosol)
   Genes: NC_009089_1_2939

Subsystem: indole-3-acetate biosynthesis V (bacteria and fungi)